SRR9275513.asm1 (Gibbons-Lab/2021_microbiome_course_data): Tyrosine, Tryptophan, and Phenylalanine Metabolism
Organism: an organism or community that the file does not name
20 reactions and 37 genes.
The model file names no subsystems; reactions are grouped by the subsystem or pathway that their identifiers have in BiGG, VMH, KEGG or MetaCyc, so a group may be only a fragment of its pathway.

1. 3-deoxy-D-arabino-heptulosonate 7-phosphate synthetase, EC 2.5.1.54
   D-Erythrose 4-phosphate + H2O + Phosphoenolpyruvate => 2-Dehydro-3-deoxy-D-arabino-heptonate 7-phosphate + Phosphate  (cytosol)
   Genes: k141_105_33 or k141_98_31 or k141_98_32

2. 3-dehydroquinate synthase, EC 4.2.3.4
   2-Dehydro-3-deoxy-D-arabino-heptonate 7-phosphate => 3-Dehydroquinate + Phosphate  (cytosol)
   Genes: k141_51_21 or k141_67_20

3. 3-dehydroquinate dehydratase, irreversible, EC 4.2.1.10
   3-Dehydroquinate => 3-Dehydroshikimate + H2O  (cytosol)
   Genes: k141_133_31 or k141_51_22 or k141_67_20 or k141_67_21

4. Shikimate dehydrogenase, EC 1.1.1.25, 1.1.1.282
   3-Dehydroshikimate + H+ + NADPH <=> NADP+ + Shikimate  (cytosol)
   Genes: k141_44_58 or k141_51_147 or k141_67_20

5. Shikimate kinase, EC 2.7.1.71
   ATP + Shikimate => ADP + H+ + Shikimate 5-phosphate  (cytosol)
   Genes: k141_51_21 or k141_67_20

6. 3-phosphoshikimate 1-carboxyvinyltransferase, EC 2.5.1.19
   Phosphoenolpyruvate + Shikimate 5-phosphate <=> 5-O-(1-Carboxyvinyl)-3-phosphoshikimate + Phosphate  (cytosol)
   Genes: k141_162_64 or k141_67_20 or k141_90_13 or k141_91_26

7. Chorismate synthase, EC 4.2.3.5
   5-O-(1-Carboxyvinyl)-3-phosphoshikimate => Chorismate + Phosphate  (cytosol)
   Genes: k141_51_20 or k141_67_19

8. Anthranilate synthase, EC 4.1.3.27
   Chorismate + L-Glutamine => Anthranilate + L-Glutamate + H+ + Pyruvate  (cytosol)
   Genes: k141_145_15 or k141_148_15 or k141_51_202 or k141_67_106 or (k141_127_4 and k141_67_106) or (k141_145_15 and k141_67_106) or (k141_148_15 and k141_51_202) or (k141_148_15 and k141_67_106) or (k141_162_19 and k141_51_202) or (k141_162_19 and k141_67_106)

9. Anthranilate phosphoribosyltransferase, EC 2.4.2.18
   Anthranilate + 5-Phospho-alpha-D-ribose 1-diphosphate => Diphosphate + N-(5-Phospho-D-ribosyl)anthranilate  (cytosol)
   Genes: k141_127_4 or k141_145_15 or k141_162_19 or k141_67_106

10. Phosphoribosylanthranilate isomerase (irreversible), EC 5.3.1.24
   N-(5-Phospho-D-ribosyl)anthranilate => 1-(2-Carboxyphenylamino)-1-deoxy-D-ribulose 5-phosphate  (cytosol)
   Genes: k141_146_50 or k141_95_55

11. Indole-3-glycerol-phosphate synthase, EC 4.1.1.48
   1-(2-Carboxyphenylamino)-1-deoxy-D-ribulose 5-phosphate + H+ => C'-(3-Indolyl)-glycerol 3-phosphate + CO2 + H2O  (cytosol)
   Genes: k141_148_15 or k141_51_201 or k141_67_107

12. Tryptophan synthase (indoleglycerol phosphate), EC 4.2.1.20
   C'-(3-Indolyl)-glycerol 3-phosphate + L-Serine => Glyceraldehyde 3-phosphate + H2O + L-Tryptophan  (cytosol)
   Genes: k141_51_201 or k141_67_107 or k141_67_108 or (k141_51_200 and k141_51_201) or (k141_51_200 and k141_67_107) or (k141_51_201 and k141_67_108) or (k141_67_107 and k141_67_108)

13. Tryptophan synthase (indoleglycerol phosphate), EC 4.1.2.8, 4.2.1.20
   C'-(3-Indolyl)-glycerol 3-phosphate => Glyceraldehyde 3-phosphate + Indole  (cytosol)
   Genes: k141_51_200 or k141_51_201 or k141_67_107 or k141_67_108 or (k141_51_200 and k141_67_107) or (k141_51_201 and k141_67_108) or (k141_67_107 and k141_67_108)

14. Tryptophan synthase (indole), EC 4.2.1.122, 4.2.1.20
   Indole + L-Serine => H2O + L-Tryptophan  (cytosol)
   Genes: k141_51_201 or k141_67_107 or (k141_51_200 and k141_51_201) or (k141_51_200 and k141_67_107) or (k141_51_201 and k141_67_108) or (k141_67_107 and k141_67_108)

15. Phenylalanine transaminase, EC 2.6.1.1, 2.6.1.5, 2.6.1.57, 2.6.1.9
   2-Oxoglutarate + L-Phenylalanine <=> L-Glutamate + Phenylpyruvate  (cytosol)
   Genes: k141_112_8 or k141_146_34 or k141_44_65 or k141_46_3 or k141_88_73 or k141_95_51 or k141_98_4

16. Tyrosine transaminase, EC 2.6.1.1, 2.6.1.5, 2.6.1.57, 2.6.1.9
   2-Oxoglutarate + L-Tyrosine <=> 3-(4-Hydroxyphenyl)pyruvate + L-Glutamate  (cytosol)
   Genes: k141_112_8 or k141_146_34 or k141_44_65 or k141_46_3 or k141_88_73 or k141_95_51 or k141_98_4

17. Tyrosine transaminase  irreversible, EC 2.6.1.1, 2.6.1.5, 2.6.1.57, 2.6.1.9
   3-(4-Hydroxyphenyl)pyruvate + L-Glutamate => 2-Oxoglutarate + L-Tyrosine  (cytosol)
   Genes: k141_98_4

18. Chorismate mutase, EC 5.4.99.5
   Chorismate => Prephenate  (cytosol)
   Genes: k141_33_51

19. Prephenate dehydrogenase, EC 1.3.1.12
   NAD+ + Prephenate => 3-(4-Hydroxyphenyl)pyruvate + CO2 + NADH  (cytosol)
   Genes: k141_127_45 or k141_162_64 or k141_33_51

20. Prephenate dehydratase, EC 4.2.1.51, 4.2.1.91
   H+ + Prephenate => CO2 + H2O + Phenylpyruvate  (cytosol)
   Genes: k141_127_46